A KEGG organism pathway
Organism: Noviherbaspirillum sp. UKPF54 (Prokaryotes > Bacteria > Betaproteobacteria > Noviherbaspirillum) (part 2 of 3)
Derived from the reference map by orthology, which does not show that the pathway is active here.

[Reaction sequence 15 (genes listed for only part of it)]
Step 5: 2,3,4,5-Tetrahydrodipicolinate <=> LL-2,6-Diaminoheptanedioate. Reaction R07613. No gene is listed for this step.
Step 6: LL-2,6-Diaminoheptanedioate <=> meso-2,6-Diaminoheptanedioate (R02735, EC 5.1.1.7). Catalysed by diaminopimelate epimerase: dapF (FAY22_14890).
Step 7: meso-2,6-Diaminoheptanedioate <=> L-Lysine. meso-2,6-Diaminoheptanedioate <=> L-Lysine + CO2 (R00451, EC 4.1.1.20). Catalysed by diaminopimelate decarboxylase: FAY22_14170, lysA (FAY22_20815).

[Reaction sequence 16 (genes listed for only part of it)]
Step 1: Phosphoenolpyruvate + D-Erythrose 4-phosphate <=> 2-Dehydro-3-deoxy-D-arabino-heptonate 7-phosphate. Phosphoenolpyruvate + D-Erythrose 4-phosphate + H2O <=> 2-Dehydro-3-deoxy-D-arabino-heptonate 7-phosphate + Orthophosphate (R01826, EC 2.5.1.54). Catalysed by 3-deoxy-7-phosphoheptulonate synthase: aroG (FAY22_11290), FAY22_17045.
Step 2: 2-Dehydro-3-deoxy-D-arabino-heptonate 7-phosphate <=> 3-Dehydroquinate. Reaction R03083. No gene is listed for this step.
Step 3: 3-Dehydroquinate <=> 3-Dehydroshikimate. 3-Dehydroquinate <=> 3-Dehydroshikimate + H2O (R03084, EC 4.2.1.10). Catalysed by 3-dehydroquinate dehydratase II: aroQ (FAY22_13560).
Step 4: 3-Dehydroshikimate <=> Shikimate. Shikimate + NADP+ <=> 3-Dehydroshikimate + NADPH + H+ (R02413, EC 1.1.1.25). Catalysed by shikimate dehydrogenase: aroE (FAY22_13520).
Step 5: Shikimate <=> Shikimate 3-phosphate. Reaction R02412. No gene is listed for this step.
Step 6: Shikimate 3-phosphate <=> 5-O-(1-Carboxyvinyl)-3-phosphoshikimate. Phosphoenolpyruvate + Shikimate 3-phosphate <=> Orthophosphate + 5-O-(1-Carboxyvinyl)-3-phosphoshikimate (R03460, EC 2.5.1.19). Catalysed by 3-phosphoshikimate 1-carboxyvinyltransferase: aroA (FAY22_12675).
Step 7: 5-O-(1-Carboxyvinyl)-3-phosphoshikimate <=> Chorismate. 5-O-(1-Carboxyvinyl)-3-phosphoshikimate <=> Chorismate + Orthophosphate (R01714, EC 4.2.3.5). Catalysed by chorismate synthase: aroC (FAY22_10315).

[Reaction sequence 17 (genes listed for only part of it)]
Step 1: D-Glucose 1-phosphate <=> ADP-glucose. Reaction R00948. No gene is listed for this step.
Step 2: ADP-glucose <=> Amylose. ADP-glucose + Amylose <=> ADP + Amylose (R02421, EC 2.4.1.21). Catalysed by starch synthase: glgA (FAY22_05020).
Step 3: Amylose <=> Starch (R02110, EC 2.4.1.18). Catalysed by 1,4-alpha-glucan branching enzyme: glgB (FAY22_05045).
Step 4: Starch <=> Maltodextrin. Starch + n H2O <=> (n+1) Maltodextrin (R11261, EC 3.2.1.68). Catalysed by isoamylase: glgX (FAY22_05025), glgX (FAY22_05050).
Step 5: Maltodextrin <=> 1-alpha-D-[(1->4)-alpha-D-Glucosyl](n-1)-alpha-D-glucopyranoside (R01824, EC 5.4.99.15). Catalysed by (1->4)-alpha-D-glucan 1-alpha-D-glucosylmutase: treY (FAY22_05065).
Step 6: 1-alpha-D-[(1->4)-alpha-D-Glucosyl](n-1)-alpha-D-glucopyranoside <=> alpha,alpha-Trehalose. 1-alpha-D-[(1->4)-alpha-D-Glucosyl](n-1)-alpha-D-glucopyranoside + H2O <=> alpha,alpha-Trehalose + Maltodextrin (R11256, EC 3.2.1.141). Catalysed by maltooligosyltrehalose trehalohydrolase: treZ (FAY22_05055).

[Reaction sequence 18 (genes listed for only part of it)]
Step 1: L-Valine <=> 3-Methyl-2-oxobutanoic acid. Reaction R01214 (FAY22_12860), as in step 5 of reaction sequence 1.
Step 2: 3-Methyl-2-oxobutanoic acid <=> 2-Dehydropantoate. 5,10-Methylenetetrahydrofolate + 3-Methyl-2-oxobutanoic acid + H2O <=> Tetrahydrofolate + 2-Dehydropantoate (R01226, EC 2.1.2.11). Catalysed by 3-methyl-2-oxobutanoate hydroxymethyltransferase: panB (FAY22_13020).
Step 3: 2-Dehydropantoate <=> (R)-Pantoate. Reaction R02472. No gene is listed for this step.
Step 4: New starting compound: L-Aspartate <=> beta-Alanine. L-Aspartate <=> beta-Alanine + CO2 (R00489, EC 4.1.1.11). Catalysed by aspartate 1-decarboxylase: FAY22_00045.
Step 5: (R)-Pantoate + beta-Alanine <=> Pantothenate. ATP + (R)-Pantoate + beta-Alanine <=> AMP + Diphosphate + Pantothenate (R02473, EC 6.3.2.1). Catalysed by pantoate--beta-alanine ligase: FAY22_10965.

[Reaction sequence 19 (genes listed for only part of it)]
Step 1: Ammonia <=> L-Glutamine. Reaction R00253. No gene is listed for this step.
Step 2: L-Glutamine <=> Carbamoyl phosphate. 2 ATP + L-Glutamine + HCO3- + H2O <=> 2 ADP + Orthophosphate + L-Glutamate + Carbamoyl phosphate (R00575, EC 6.3.5.5). Catalysed by carbamoyl-phosphate synthase large subunit: carB (FAY22_10470); carbamoyl-phosphate synthase small subunit: carA (FAY22_10475).
Step 3: Carbamoyl phosphate <=> L-Citrulline. Carbamoyl phosphate + L-Ornithine <=> Orthophosphate + L-Citrulline (R01398, EC 2.1.3.3). Catalysed by ornithine carbamoyltransferase: argF (FAY22_11260).
Step 4: L-Citrulline <=> N-(L-Arginino)succinate. ATP + L-Citrulline + L-Aspartate <=> AMP + Diphosphate + N-(L-Arginino)succinate (R01954, EC 6.3.4.5). Catalysed by argininosuccinate synthase: argG (FAY22_11265).
Step 5: N-(L-Arginino)succinate <=> L-Arginine. N-(L-Arginino)succinate <=> Fumarate + L-Arginine (R01086, EC 4.3.2.1). Catalysed by argininosuccinate lyase: argH (FAY22_10825).
Step 6: L-Arginine <=> CO2 + Ammonia. Reaction R13308. No gene is listed for this step.

[Reaction sequence 20 (genes listed for only part of it)]
Step 1: D-Glucose 1-phosphate <=> dTDP-glucose. dTTP + D-Glucose 1-phosphate <=> Diphosphate + dTDP-glucose (R02328, EC 2.7.7.24). Catalysed by glucose-1-phosphate thymidylyltransferase: rfbA (FAY22_13395).
Step 2: dTDP-glucose <=> dTDP-4-oxo-6-deoxy-D-glucose. dTDP-glucose <=> dTDP-4-oxo-6-deoxy-D-glucose + H2O (R06513, EC 4.2.1.46). Catalysed by dTDP-glucose 4,6-dehydratase: rfbB (FAY22_13405).
Step 3: dTDP-4-oxo-6-deoxy-D-glucose <=> dTDP-4-dehydro-beta-L-rhamnose (R06514, EC 5.1.3.13). Catalysed by dTDP-4-dehydrorhamnose 3,5-epimerase: rfbC (FAY22_09145), rfbC (FAY22_13390).
Step 4: dTDP-4-dehydro-beta-L-rhamnose <=> dTDP-L-rhamnose. Reaction R02777. No gene is listed for this step.

[Reaction sequence 21 (genes listed for only part of it)]
Step 1: Dimethylallyl diphosphate + Isopentenyl diphosphate <=> Geranyl diphosphate. Dimethylallyl diphosphate + Isopentenyl diphosphate <=> Diphosphate + Geranyl diphosphate (R01658, EC 2.5.1.1). Catalysed by farnesyl diphosphate synthase: FAY22_21705.
Step 2: Geranyl diphosphate + Isopentenyl diphosphate <=> trans,trans-Farnesyl diphosphate. Geranyl diphosphate + Isopentenyl diphosphate <=> Diphosphate + trans,trans-Farnesyl diphosphate (R02003, EC 2.5.1.10). Catalysed by farnesyl diphosphate synthase: FAY22_21705.
Step 3: trans,trans-Farnesyl diphosphate + Isopentenyl diphosphate <=> Geranylgeranyl diphosphate. Reaction R02061. No gene is listed for this step.

[Further reactions]
3-Oxo-OPC8-CoA <=> OPC6-CoA. OPC6-CoA + Acetyl-CoA <=> CoA + 3-Oxo-OPC8-CoA (R07891, EC 2.3.1.16). Catalysed by acetyl-CoA acyltransferase: FAY22_14270.
3-Oxo-OPC6-CoA <=> OPC4-CoA. OPC4-CoA + Acetyl-CoA <=> CoA + 3-Oxo-OPC6-CoA (R07895, EC 2.3.1.16). Catalysed by acetyl-CoA acyltransferase: FAY22_14270.
3-Oxo-OPC4-CoA <=> (+)-7-Isojasmonic acid CoA. (+)-7-Isojasmonic acid CoA + Acetyl-CoA <=> CoA + 3-Oxo-OPC4-CoA (R07899, EC 2.3.1.16). Catalysed by acetyl-CoA acyltransferase: FAY22_14270.
Geranylgeranyl diphosphate <=> Prephytoene diphosphate. 2 Geranylgeranyl diphosphate <=> Diphosphate + Prephytoene diphosphate (R02065, EC 2.5.1.32). Catalysed by 15-cis-phytoene synthase: hpnD (FAY22_07320).
Prephytoene diphosphate <=> 15-cis-Phytoene. Prephytoene diphosphate <=> Diphosphate + 15-cis-Phytoene (R04218, EC 2.5.1.32). Catalysed by 15-cis-phytoene synthase: hpnD.
Acetyl-CoA <=> Acetoacetyl-CoA. 2 Acetyl-CoA <=> CoA + Acetoacetyl-CoA (R00238, EC 2.3.1.16, 2.3.1.9). Catalysed by acetyl-CoA C-acetyltransferase: FAY22_01185, FAY22_06510, FAY22_07895, FAY22_15600, FAY22_18365, FAY22_19705; acetyl-CoA acyltransferase: FAY22_14270.
trans-Anhydromevalonate 5-phosphate <=> Isopentenyl phosphate. trans-Anhydromevalonate 5-phosphate <=> Isopentenyl phosphate + CO2 (R12895, EC 4.1.1.126). Catalysed by flavin prenyltransferase: FAY22_21140.
1,4-Dihydroxy-2-naphthoyl-CoA <=> 1,4-Dihydroxy-2-naphthoate. 1,4-Dihydroxy-2-naphthoyl-CoA + H2O <=> 1,4-Dihydroxy-2-naphthoate + CoA (R07262, EC 3.1.2.28). Catalysed by 1,4-dihydroxy-2-naphthoyl-CoA hydrolase: FAY22_16275.
D-Ribulose 1,5-bisphosphate <=> 2-Phosphoglycolate + 3-Phospho-D-glycerate. D-Ribulose 1,5-bisphosphate + Oxygen <=> 3-Phospho-D-glycerate + 2-Phosphoglycolate (R03140, EC 4.1.1.39). Catalysed by ribulose-bisphosphate carboxylase large chain: FAY22_16530; ribulose-bisphosphate carboxylase small chain: FAY22_16525.
2-Phosphoglycolate <=> Glycolate. 2-Phosphoglycolate + H2O <=> Glycolate + Orthophosphate (R01334, EC 3.1.3.18). Catalysed by phosphoglycolate phosphatase: FAY22_05755, FAY22_21255.
Glycolate + Oxygen <=> Glyoxylate + Hydrogen peroxide (R00475, EC 1.1.3.15). Catalysed by glycolate dehydrogenase FAD-linked subunit: FAY22_21735; glycolate dehydrogenase FAD-binding subunit: glcE (FAY22_21740); glycolate dehydrogenase iron-sulfur subunit: glcF (FAY22_21745).
Hydrogen peroxide <=> Oxygen. 2 Hydrogen peroxide <=> Oxygen + 2 H2O (R00009, EC 1.11.1.6). Catalysed by catalase: FAY22_17480, FAY22_19130.
Glyoxylate + L-Glutamate <=> 2-Oxoglutarate + Glycine. Glycine + 2-Oxoglutarate <=> Glyoxylate + L-Glutamate (R00372, EC 2.6.1.-). Catalysed by 2-aminoadipate transaminase: FAY22_11780.
Glycine <=> L-Serine. 5,10-Methylenetetrahydrofolate + Glycine + H2O <=> Tetrahydrofolate + L-Serine (R00945, EC 2.1.2.1). Catalysed by glycine hydroxymethyltransferase: FAY22_04415.
Hydroxypyruvate <=> D-Glycerate. D-Glycerate + NAD+ <=> Hydroxypyruvate + NADH + H+ (R01388, EC 1.1.1.81). Catalysed by glyoxylate/hydroxypyruvate/2-ketogluconate reductase: FAY22_11665; glyoxylate/hydroxypyruvate reductase: FAY22_19780.
Hydroxypyruvate <=> D-Glycerate. D-Glycerate + NADP+ <=> Hydroxypyruvate + NADPH + H+ (R01392, EC 1.1.1.79, 1.1.1.81). Catalysed by glyoxylate/hydroxypyruvate/2-ketogluconate reductase: FAY22_11665; glyoxylate/hydroxypyruvate reductase: FAY22_19780.
Glycine <=> Ammonia. Glycine + Tetrahydrofolate + NAD+ <=> 5,10-Methylenetetrahydrofolate + Ammonia + CO2 + NADH + H+ (R01221, EC 1.4.1.27). Catalysed by glycine cleavage system P protein (glycine dehydrogenase): gcvP (FAY22_05980); dihydrolipoyl dehydrogenase: lpdA (FAY22_09715), lpdA (FAY22_11975), FAY22_16550; glycine cleavage system T protein (aminomethyltransferase): gcvT (FAY22_05990); glycine cleavage system H protein: gcvH (FAY22_05975).
Demethylmenaquinol <=> Menaquinol. Demethylmenaquinol + S-Adenosyl-L-methionine <=> Menaquinol + S-Adenosyl-L-homocysteine (R09736, EC 2.1.1.163). Catalysed by demethylmenaquinone methyltransferase / 2-methoxy-6-polyprenyl-1,4-benzoquinol methylase: ubiE.
D-Fructose 6-phosphate <=> D-Mannose 6-phosphate. D-Mannose 6-phosphate <=> D-Fructose 6-phosphate (R00772, EC 5.3.1.8). Catalysed by mannose-1-phosphate guanylyltransferase / mannose-6-phosphate isomerase: FAY22_13425.
D-Mannose 6-phosphate <=> D-Mannose 1-phosphate (R01818, EC 5.4.2.8). Catalysed by phosphomannomutase / phosphoglucomutase: FAY22_05580, FAY22_13290.
D-Mannose 1-phosphate <=> GDP-mannose. GTP + D-Mannose 1-phosphate <=> Diphosphate + GDP-mannose (R00885, EC 2.7.7.13). Catalysed by mannose-1-phosphate guanylyltransferase / mannose-6-phosphate isomerase: FAY22_13425.
Anthraniloyl-CoA <=> 2-Methylquinolin-4-ol. Anthraniloyl-CoA + 2 Malonyl-CoA <=> 2-Methylquinolin-4-ol + 3 CO2 + 3 CoA (R12049, EC 2.3.1.-). Catalysed by acyl carrier protein: acpP (FAY22_05810), FAY22_14185.
Indoleglycerol phosphate <=> Indole. Indoleglycerol phosphate <=> Indole + D-Glyceraldehyde 3-phosphate (R02340, EC 4.2.1.20). Catalysed by tryptophan synthase alpha chain: FAY22_10255; tryptophan synthase beta chain: trpB; tryptophan synthase beta chain: FAY22_19270.
L-Methionine <=> S-Adenosyl-L-methionine. Orthophosphate + Diphosphate + S-Adenosyl-L-methionine <=> ATP + L-Methionine + H2O (R00177, EC 2.5.1.6). Catalysed by S-adenosylmethionine synthetase: FAY22_14875.
Prephenate <=> L-Arogenate. Oxaloacetate + L-Arogenate <=> L-Aspartate + Prephenate (R01731, EC 2.6.1.57). Catalysed by aromatic-amino-acid transaminase: FAY22_04925.
Siroheme <=> 12,18-Didecarboxysiroheme. Siroheme <=> 12,18-Didecarboxysiroheme + 2 CO2 (R12000, EC 4.1.1.111). Catalysed by siroheme decarboxylase: FAY22_14005.
L-Arogenate <=> L-Phenylalanine. L-Arogenate <=> L-Phenylalanine + H2O + CO2 (R00691, EC 4.2.1.51). Catalysed by chorismate mutase / prephenate dehydratase: pheA.
L-Glutamate + L-Cysteine => gamma-L-Glutamyl-L-cysteine. ATP + L-Glutamate + L-Cysteine <=> ADP + Orthophosphate + gamma-L-Glutamyl-L-cysteine (R00894, EC 6.3.2.2). Catalysed by glutamate---cysteine ligase: gshA (FAY22_15370).
L-Histidine => Hercynine. L-Histidine + 3 S-Adenosyl-L-methionine + H+ <=> Hercynine + 3 S-Adenosyl-L-homocysteine (R01169, EC 2.1.1.44). Catalysed by L-histidine Nalpha-methyltransferase: egtD (FAY22_04760).
trans,trans-Farnesyl diphosphate <=> di-trans,poly-cis-Undecaprenyl diphosphate. trans,trans-Farnesyl diphosphate + 8 Isopentenyl diphosphate <=> di-trans,poly-cis-Undecaprenyl diphosphate + 8 Diphosphate (R06447, EC 2.5.1.31). Catalysed by undecaprenyl diphosphate synthase: uppS (FAY22_06310).
trans,trans-Farnesyl diphosphate <=> all-trans-Octaprenyl diphosphate. trans,trans-Farnesyl diphosphate + 5 Isopentenyl diphosphate <=> all-trans-Octaprenyl diphosphate + 5 Diphosphate (R09248, EC 2.5.1.90). Catalysed by octaprenyl-diphosphate synthase: ispB (FAY22_13700).
S-Farnesyl protein <=> Protein C-terminal S-farnesyl-L-cysteine. S-Farnesyl protein + H2O <=> Protein C-terminal S-farnesyl-L-cysteine + Peptide (R09845, EC 3.4.24.84). Catalysed by STE24 endopeptidase: FAY22_11230.
Acyl-carrier protein + Malonyl-CoA <=> Malonyl-[acyl-carrier protein]. Malonyl-CoA + Acyl-carrier protein <=> CoA + Malonyl-[acyl-carrier protein] (R01626, EC 2.3.1.39). Catalysed by [acyl-carrier-protein] S-malonyltransferase: FAY22_01015, fabD (FAY22_05800).
Acetyl-CoA <=> Malonyl-CoA. ATP + Acetyl-CoA + HCO3- <=> ADP + Orthophosphate + Malonyl-CoA (R00742, EC 6.4.1.2). Catalysed by acetyl-CoA carboxylase, biotin carboxylase subunit: accC (FAY22_13570); acetyl-CoA carboxylase carboxyl transferase subunit alpha: FAY22_09495; acetyl-CoA carboxylase carboxyl transferase subunit beta: FAY22_10250; acetyl-CoA carboxylase biotin carboxyl carrier protein: FAY22_13565.
Acetaldehyde <=> Acetate. Acetaldehyde + NAD+ + H2O <=> Acetate + NADH + H+ (R00710, EC 1.2.1.3). Catalysed by aldehyde dehydrogenase (NAD+): FAY22_17185, FAY22_19525.
Acetate <=> Acetyl-CoA. ATP + Acetate + CoA <=> AMP + Diphosphate + Acetyl-CoA (R00235, EC 6.2.1.1). Catalysed by acetyl-CoA synthetase: acs (FAY22_03560), FAY22_05150, acsA (FAY22_07780).
Propanoyl-CoA + Acetyl-CoA <=> 2-Methylacetoacetyl-CoA. Propanoyl-CoA + Acetyl-CoA <=> CoA + 2-Methylacetoacetyl-CoA (R00927, EC 2.3.1.16). Catalysed by acetyl-CoA acyltransferase: FAY22_14270.
Acetaldehyde <=> Acetate. Acetaldehyde + NADP+ + H2O <=> Acetate + NADPH + H+ (R00711, EC 1.2.1.-). Catalysed by aldehyde dehydrogenase: FAY22_15190.
Malonyl-CoA <=> Dodecanoyl-[acyl-carrier protein]. Malonyl-CoA + Acetyl-CoA <=> Dodecanoyl-[acyl-carrier protein] (R11671). Catalysed by 3-oxoacyl-[acyl-carrier protein] reductase: FAY22_00875, fabG (FAY22_05805); enoyl-[acyl-carrier protein] reductase I: fabI (FAY22_04785), fabI (FAY22_16465); [acyl-carrier-protein] S-malonyltransferase: FAY22_01015, fabD.
Pyruvate <=> Phosphoenolpyruvate. ATP + Pyruvate + H2O <=> AMP + Phosphoenolpyruvate + Orthophosphate (R00199, EC 2.7.9.2). Catalysed by pyruvate, water dikinase: ppsA (FAY22_03995), ppsA (FAY22_06380).
Pyruvate <=> Phosphoenolpyruvate. ATP + Pyruvate <=> ADP + Phosphoenolpyruvate (R00200, EC 2.7.1.40). Catalysed by pyruvate kinase: pyk (FAY22_12840).
Pyruvate <=> Acetyl-CoA. Pyruvate + CoA + NAD+ <=> Acetyl-CoA + CO2 + NADH + H+ (R00209, EC 1.2.1.104). Catalysed by pyruvate dehydrogenase E1 component subunit alpha: pdhA (FAY22_07775); pyruvate dehydrogenase E1 component subunit beta: FAY22_07770; pyruvate dehydrogenase E1 component: aceE (FAY22_11990); dihydrolipoyl dehydrogenase: lpdA, FAY22_16550; pyruvate dehydrogenase E2 component (dihydrolipoyllysine-residue acetyltransferase): FAY22_07765, aceF (FAY22_11985).
Oxaloacetate <=> Phosphoenolpyruvate. GTP + Oxaloacetate <=> GDP + Phosphoenolpyruvate + CO2 (R00431, EC 4.1.1.32). Catalysed by phosphoenolpyruvate carboxykinase (GTP): FAY22_18210.
Oxaloacetate <=> Phosphoenolpyruvate. ITP + Oxaloacetate <=> IDP + Phosphoenolpyruvate + CO2 (R00726, EC 4.1.1.32). Catalysed by phosphoenolpyruvate carboxykinase (GTP): FAY22_18210.
4-Coumarate <=> 4-Hydroxystyrene. 4-Coumarate <=> 4-Hydroxystyrene + CO2 (R02952, EC 4.1.1.102). Catalysed by flavin prenyltransferase: FAY22_21140.
L-Tyrosine <=> 3-(4-Hydroxyphenyl)pyruvate. L-Tyrosine + 2-Oxoglutarate <=> 3-(4-Hydroxyphenyl)pyruvate + L-Glutamate (R00734, EC 2.6.1.57, 2.6.1.9). Catalysed by histidinol-phosphate aminotransferase: FAY22_12685, FAY22_21035; aromatic-amino-acid transaminase: FAY22_04925.
Dimethylallyl diphosphate <=> tRNA containing 6-isopentenyladenosine. Dimethylallyl diphosphate + tRNA adenine <=> Diphosphate + tRNA containing 6-isopentenyladenosine (R01122, EC 2.5.1.75). Catalysed by tRNA dimethylallyltransferase: miaA (FAY22_00190).
Dimethylallyl diphosphate <=> 1-Hydroxy-2-methyl-2-butenyl 4-diphosphate. Dimethylallyl diphosphate + 2 Oxidized ferredoxin + H2O <=> 1-Hydroxy-2-methyl-2-butenyl 4-diphosphate + 2 Reduced ferredoxin + 2 H+ (R08210, EC 1.17.7.4). Catalysed by 4-hydroxy-3-methylbut-2-en-1-yl diphosphate reductase: ispH.
Menaquinone <=> Menaquinol. Menaquinone + H+ + NADH <=> Menaquinol + NAD+ (R02964, EC 1.6.5.2). Catalysed by NAD(P)H dehydrogenase (quinone): wrbA (FAY22_10385), wrbA (FAY22_16380), wrbA (FAY22_16385).
Phylloquinol <=> Phylloquinone. Phylloquinone + NADH + H+ <=> Phylloquinol + NAD+ (R03816, EC 1.6.5.2). Catalysed by NAD(P)H dehydrogenase (quinone): wrbA.
L-Valine <=> 3-Methyl-2-oxobutanoic acid. L-Valine + Pyruvate <=> 3-Methyl-2-oxobutanoic acid + L-Alanine (R01215, EC 2.6.1.66). Catalysed by alanine-synthesizing transaminase: FAY22_05350.
2-Oxoglutarate <=> Succinyl-CoA. 2-Oxoglutarate + CoA + NAD+ <=> Succinyl-CoA + CO2 + NADH + H+ (R08549, EC 1.2.1.105). Catalysed by 2-oxoglutarate dehydrogenase E1 component: FAY22_09725; dihydrolipoyl dehydrogenase: lpdA, FAY22_16550; 2-oxoglutarate dehydrogenase E2 component (dihydrolipoamide succinyltransferase): odhB (FAY22_09720).
L-Glutamate <=> 2-Oxoglutarate. 2 L-Glutamate + NADP+ <=> L-Glutamine + 2-Oxoglutarate + NADPH + H+ (R00114, EC 1.4.1.13). Catalysed by glutamate synthase (NADPH) large chain: FAY22_20960; glutamate synthase (NADPH) small chain: FAY22_20965.
L-Glutamate <=> L-Glutamyl 5-phosphate. ATP + L-Glutamate <=> ADP + L-Glutamyl 5-phosphate (R00239, EC 2.7.2.11). Catalysed by glutamate 5-kinase: FAY22_13680.
L-Glutamate <=> N-Acetyl-L-glutamate. Acetyl-CoA + L-Glutamate <=> CoA + N-Acetyl-L-glutamate (R00259, EC 2.3.1.1). Catalysed by glutamate N-acetyltransferase / amino-acid N-acetyltransferase: argJ (FAY22_13765); amino-acid N-acetyltransferase: FAY22_04655.
N-Acetyl-L-glutamate <=> N-Acetyl-L-glutamate 5-phosphate. ATP + N-Acetyl-L-glutamate <=> ADP + N-Acetyl-L-glutamate 5-phosphate (R02649, EC 2.7.2.8). Catalysed by acetylglutamate kinase: argB (FAY22_15095).
Uroporphyrinogen I <=> Coproporphyrinogen I. Uroporphyrinogen I <=> Coproporphyrinogen I + 4 CO2 (R04972, EC 4.1.1.37). Catalysed by uroporphyrinogen decarboxylase: FAY22_07030, FAY22_18890.
13(1)-Oxo-magnesium-protoporphyrin IX 13-monomethyl ester <=> Divinylprotochlorophyllide. 13(1)-Oxo-magnesium-protoporphyrin IX 13-monomethyl ester + S-Adenosyl-L-methionine <=> Divinylprotochlorophyllide + 5'-Deoxyadenosine + L-Methionine (R06270, EC 1.21.98.3). Catalysed by anaerobic magnesium-protoporphyrin IX monomethyl ester cyclase: FAY22_03885.
13(1)-Hydroxy-magnesium-protoporphyrin IX 13-monomethyl ester <=> 13(1)-Oxo-magnesium-protoporphyrin IX 13-monomethyl ester. 13(1)-Hydroxy-magnesium-protoporphyrin IX 13-monomethyl ester + S-Adenosyl-L-methionine <=> 13(1)-Oxo-magnesium-protoporphyrin IX 13-monomethyl ester + 5'-Deoxyadenosine + L-Methionine (R06269, EC 1.21.98.3). Catalysed by anaerobic magnesium-protoporphyrin IX monomethyl ester cyclase: FAY22_03885.
Magnesium protoporphyrin monomethyl ester <=> 13(1)-Hydroxy-magnesium-protoporphyrin IX 13-monomethyl ester. Magnesium protoporphyrin monomethyl ester + S-Adenosyl-L-methionine + H2O <=> 13(1)-Hydroxy-magnesium-protoporphyrin IX 13-monomethyl ester + 5'-Deoxyadenosine + L-Methionine (R06268, EC 1.21.98.3). Catalysed by anaerobic magnesium-protoporphyrin IX monomethyl ester cyclase: FAY22_03885.
Heme <=> Heme O. Heme + H2O + trans,trans-Farnesyl diphosphate <=> Heme O + Diphosphate (R07411, EC 2.5.1.141). Catalysed by heme o synthase: FAY22_14600.
Heme O <=> Heme A. Heme O + H2O + 2 Acceptor <=> Heme A + 2 Reduced acceptor (R07412, EC 1.17.99.9). Catalysed by heme a synthase: FAY22_14605.
Heme <=> Biliverdin-IX-delta. Heme + 3 Reduced acceptor + 3 Oxygen <=> Biliverdin-IX-delta + CO + Fe2+ + 3 Acceptor + 3 H2O (R11816, EC 1.14.99.58). Catalysed by heme oxygenase (biliverdin-IX-beta and delta-forming): FAY22_07140.
3-Phospho-D-glycerate <=> 3-Phospho-D-glyceroyl phosphate. ATP + 3-Phospho-D-glycerate <=> ADP + 3-Phospho-D-glyceroyl phosphate (R01512, EC 2.7.2.3). Catalysed by phosphoglycerate kinase: FAY22_12845.
3-Phospho-D-glycerate <=> 3-Phosphonooxypyruvate. 3-Phospho-D-glycerate + NAD+ <=> 3-Phosphonooxypyruvate + NADH + H+ (R01513, EC 1.1.1.95). Catalysed by D-3-phosphoglycerate dehydrogenase / 2-oxoglutarate reductase: serA (FAY22_07520), FAY22_18205.
L-Serine <=> Pyruvate. L-Serine <=> Pyruvate + Ammonia (R00220, EC 4.3.1.17, 4.3.1.19). Catalysed by L-serine dehydratase: FAY22_05985; threonine dehydratase: FAY22_11800, ilvA (FAY22_14410).
L-Serine <=> O-Phospho-L-serine. O-Phospho-L-serine + H2O <=> L-Serine + Orthophosphate (R00582, EC 3.1.3.3). Catalysed by phosphoserine phosphatase: serB (FAY22_06135).
O-Phospho-L-serine <=> 3-Phosphonooxypyruvate. O-Phospho-L-serine + 2-Oxoglutarate <=> 3-Phosphonooxypyruvate + L-Glutamate (R04173, EC 2.6.1.52). Catalysed by phosphoserine aminotransferase: serC (FAY22_02685), serC (FAY22_12695).
L-Cystathionine <=> L-Homocysteine. L-Cystathionine + H2O <=> L-Homocysteine + Ammonia + Pyruvate (R01286, EC 4.4.1.13). Catalysed by cysteine-S-conjugate beta-lyase: FAY22_06105.
L-Homocysteine <=> L-Methionine. 5-Methyltetrahydrofolate + L-Homocysteine <=> Tetrahydrofolate + L-Methionine (R00946, EC 2.1.1.13). Catalysed by 5-methyltetrahydrofolate--homocysteine methyltransferase: metH (FAY22_15515).
2-(2'-Methylthio)ethylmalic acid <=> 3-(2'-Methylthio)ethylmalic acid (R08620, EC 4.2.1.170). Catalysed by 3-isopropylmalate/(R)-2-methylmalate dehydratase large subunit: leuC.
2-Oxo-5-methylthiopentanoic acid <=> Homomethionine. 2-Oxo-5-methylthiopentanoic acid + L-Amino acid <=> Homomethionine + 2-Oxo acid (R08622, EC 2.6.1.-). Catalysed by branched-chain amino acid aminotransferase: FAY22_12860.
D-Glycerate <=> 2-Phospho-D-glycerate. D-Glycerate + ATP <=> 2-Phospho-D-glycerate + ADP (R08572, EC 2.7.1.165). Catalysed by glycerate 2-kinase: FAY22_00935.
2-Phospho-D-glycerate <=> Phosphoenolpyruvate. 2-Phospho-D-glycerate <=> Phosphoenolpyruvate + H2O (R00658, EC 4.2.1.11). Catalysed by enolase 1/2/3: FAY22_05115.
2-Phospho-D-glycerate <=> 3-Phospho-D-glycerate (R01518, EC 5.4.2.11). Catalysed by 2,3-bisphosphoglycerate-dependent phosphoglycerate mutase: gpmA (FAY22_15045); 2,3-bisphosphoglycerate-dependent phosphoglycerate mutase: FAY22_21530.
Ammonia <=> L-Glutamine. L-Glutamine + H2O <=> L-Glutamate + Ammonia (R00256, EC 6.3.5.5). Catalysed by carbamoyl-phosphate synthase large subunit: carB; carbamoyl-phosphate synthase small subunit: carA.
L-Proline <=> (S)-1-Pyrroline-5-carboxylate. L-Proline + NAD+ <=> (S)-1-Pyrroline-5-carboxylate + NADH + H+ (R01248, EC 1.5.1.2). Catalysed by pyrroline-5-carboxylate reductase: FAY22_21805.
L-Proline <=> (S)-1-Pyrroline-5-carboxylate. L-Proline + NADP+ <=> (S)-1-Pyrroline-5-carboxylate + NADPH + H+ (R01251, EC 1.5.1.2). Catalysed by pyrroline-5-carboxylate reductase: FAY22_21805.
L-Proline <=> (S)-1-Pyrroline-5-carboxylate. L-Proline + Quinone <=> (S)-1-Pyrroline-5-carboxylate + Hydroquinone (R01253, EC 1.5.5.2). Catalysed by RHH-type transcriptional regulator, proline utilization regulon repressor / proline dehydrogenase / delta 1-pyrroline-5-carboxylate dehydrogenase: putA (FAY22_18705).
ATP + Glycerol <=> ADP + sn-Glycerol 3-phosphate (R00847, EC 2.7.1.30). Catalysed by glycerol kinase: glpK (FAY22_13790).
Links D-Glyceraldehyde and D-Glycerate. D-Glyceraldehyde + NAD+ + H2O <=> D-Glycerate + NADH + H+ (R01752, EC 1.2.1.3). Catalysed by aldehyde dehydrogenase (NAD+): FAY22_17185, FAY22_19525.
Links Triacylglycerol and 1,2-Diacyl-sn-glycerol. Triacylglycerol + H2O <=> 1,2-Diacyl-sn-glycerol + Fatty acid (R02250, EC 3.1.1.3). Catalysed by triacylglycerol lipase: FAY22_01455, FAY22_07155, FAY22_14250.
CDP-diacylglycerol <=> Phosphatidylserine. CDP-diacylglycerol + L-Serine <=> CMP + Phosphatidylserine (R01800, EC 2.7.8.8). Catalysed by CDP-diacylglycerol---serine O-phosphatidyltransferase: pssA (FAY22_10050).
Phosphatidylserine <=> Phosphatidylethanolamine. Phosphatidylserine <=> Phosphatidylethanolamine + CO2 (R02055, EC 4.1.1.65). Catalysed by phosphatidylserine decarboxylase: psd (FAY22_01755).
Phosphatidylethanolamine <=> Phosphatidate. Phosphatidylethanolamine + H2O <=> Ethanolamine + Phosphatidate (R02051, EC 3.1.4.4). Catalysed by phospholipase D1/2: FAY22_18905.
Phosphatidate <=> CDP-diacylglycerol. CTP + Phosphatidate <=> Diphosphate + CDP-diacylglycerol (R01799, EC 2.7.7.41). Catalysed by phosphatidate cytidylyltransferase: FAY22_06315.
Phosphatidylcholine <=> Phosphatidate. Phosphatidylcholine + H2O <=> Phosphatidate + Choline (R01310, EC 3.1.4.4). Catalysed by phospholipase D1/2: FAY22_18905.

Name of this pathway: Biosynthesis of secondary metabolites - Noviherbaspirillum sp. UKPF54
KEGG pathway nok01110
